Glycerolipid metabolism in Saccharomyces cerevisiae S288C (part 1 of 2)
Subsystem of The Consensus Genome-Scale Metabolic Model of Yeast (hongzhonglu/digital_cell_course), a genome-scale metabolic model of Saccharomyces cerevisiae S288C. It holds 170 reactions and 25 genes.

1. alcohol dehydrogenase (glycerol, NADP) (r_0164), EC 1.1.1.-, 1.1.1.21
   D-glyceraldehyde + H+ + NADPH -> glycerol + NADP(+)  (cytoplasm)
   Genes: YPR1 [YDR368W] or GRE3 [YHR104W]
   Evidence: PMID 12210903
   KEGG R01041; MetaNetX MNXR95711

2. glycerol dehydrogenase (NADP-dependent) (r_0487), EC 1.1.1.156
   glycerol + NADP(+) -> glycerone + H+ + NADPH  (cytoplasm)
   Genes: GCY1 [YOR120W]
   Evidence: PMID 11113971
   KEGG R01039; MetaNetX MNXR100327

3. dihydroxyacetone kinase (r_0354), EC 2.7.1.28, 2.7.1.29
   ATP + glycerone -> ADP + dihydroxyacetone phosphate + H+  (cytoplasm)
   Genes: DAK2 [YFL053W] or DAK1 [YML070W]
   KEGG R01011; MetaNetX MNXR97361

4. glycerol-3-phosphatase (r_0489), EC 3.1.3.21
   glycerol 3-phosphate + H2O -> glycerol + phosphate  (cytoplasm)
   Genes: GPP2 [YER062C] or GPP1 [YIL053W]
   KEGG R00841; MetaNetX MNXR99894

5. glycerol-3-phosphate acyltransferase (16:0), ER membrane (r_2308), EC 2.3.1.15, 2.3.1.42
   2 H+ + palmitoyl-CoA + glycerol 3-phosphate -> CoA + 1-acyl-sn-glycerol 3-phosphate (16:0)  (endoplasmic reticulum membrane)
   Genes: SCT1 [YBL011W] or GPT2 [YKR067W]
   Evidence: PMID 22345606
   Note: model.S(1281,1000) curated (PR #222)

6. 1-acyl-sn-glycerol-3-phosphate acyltransferase (1-16:0, 2-16:1), ER membrane (r_2332), EC 2.3.1.23, 2.3.1.51
   palmitoleoyl-CoA(4-) + 1-acyl-sn-glycerol 3-phosphate (16:0) -> CoA + phosphatidate (1-16:0, 2-16:1)  (endoplasmic reticulum membrane)
   Genes: ALE1 [YOR175C]
   Evidence: PMID 22345606

7. 1-acyl-sn-glycerol-3-phosphate acyltransferase (1-16:0, 2-18:1), ER membrane (r_2333), EC 2.3.1.23, 2.3.1.51
   oleoyl-CoA + 1-acyl-sn-glycerol 3-phosphate (16:0) -> CoA + phosphatidate (1-16:0, 2-18:1)  (endoplasmic reticulum membrane)
   Genes: SLC1 [YDL052C] or ALE1 [YOR175C]
   Evidence: PMID 22345606

8. glycerol-3-phosphate acyltransferase (16:1), ER membrane (r_2309), EC 2.3.1.15, 2.3.1.42
   2 H+ + palmitoleoyl-CoA(4-) + glycerol 3-phosphate -> CoA + 1-acyl-sn-glycerol 3-phosphate (16:1)  (endoplasmic reticulum membrane)
   Genes: SCT1 [YBL011W] or GPT2 [YKR067W]
   Evidence: PMID 22345606
   Note: model.S(1281,1001) curated (PR #222)

9. 1-acyl-sn-glycerol-3-phosphate acyltransferase (1-16:1, 2-16:1), ER membrane (r_2334), EC 2.3.1.23, 2.3.1.51
   palmitoleoyl-CoA(4-) + 1-acyl-sn-glycerol 3-phosphate (16:1) -> CoA + phosphatidate (1-16:1, 2-16:1)  (endoplasmic reticulum membrane)
   Genes: ALE1 [YOR175C]
   Evidence: PMID 22345606

10. PA phosphatase (1-16:1, 2-16:1), ER membrane (r_2346), EC 3.1.3.4
   H2O + phosphatidate (1-16:1, 2-16:1) -> 2 H+ + phosphate + diglyceride (1-16:1, 2-16:1)  (endoplasmic reticulum membrane)
   Genes: PAH1 [YMR165C]
   Evidence: PMID 22345606
   Note: model.S(1281,1038) curated (PR #222)

11. diacylglycerol acyltransferase (1-16:1, 2-16:1, 3-16:0), ER membrane (r_2370), EC 2.3.1.20, 2.3.1.22, 2.3.1.26
   palmitoyl-CoA + diglyceride (1-16:1, 2-16:1) -> CoA + triglyceride (1-16:1, 2-16:1, 3-16:0)  (endoplasmic reticulum membrane)
   Genes: ARE1 [YCR048W] or ARE2 [YNR019W] or DGA1 [YOR245C]
   Evidence: PMID 22345606

12. diacylglycerol acyltransferase (1-16:1, 2-16:1, 3-16:1), ER membrane (r_2378), EC 2.3.1.20, 2.3.1.22, 2.3.1.26
   palmitoleoyl-CoA(4-) + diglyceride (1-16:1, 2-16:1) -> CoA + triglyceride (1-16:1, 2-16:1, 3-16:1)  (endoplasmic reticulum membrane)
   Genes: ARE1 [YCR048W] or ARE2 [YNR019W] or DGA1 [YOR245C]
   Evidence: PMID 22345606

13. diacylglycerol acyltransferase (1-16:1, 2-16:1, 3-18:0), ER membrane (r_2386), EC 2.3.1.20, 2.3.1.22, 2.3.1.26
   stearoyl-CoA + diglyceride (1-16:1, 2-16:1) -> CoA + triglyceride (1-16:1, 2-16:1, 3-18:0)  (endoplasmic reticulum membrane)
   Genes: ARE1 [YCR048W] or ARE2 [YNR019W] or DGA1 [YOR245C]
   Evidence: PMID 22345606

14. diacylglycerol acyltransferase (1-16:1, 2-16:1, 3-18:1), ER membrane (r_2394), EC 2.3.1.20, 2.3.1.22, 2.3.1.26
   oleoyl-CoA + diglyceride (1-16:1, 2-16:1) -> CoA + triglyceride (1-16:1, 2-16:1, 3-18:1)  (endoplasmic reticulum membrane)
   Genes: ARE1 [YCR048W] or ARE2 [YNR019W] or DGA1 [YOR245C]
   Evidence: PMID 22345606

15. 1-acyl-sn-glycerol-3-phosphate acyltransferase (1-16:1, 2-18:1), ER membrane (r_2335), EC 2.3.1.23, 2.3.1.51
   oleoyl-CoA + 1-acyl-sn-glycerol 3-phosphate (16:1) -> CoA + phosphatidate (1-16:1, 2-18:1)  (endoplasmic reticulum membrane)
   Genes: SLC1 [YDL052C] or ALE1 [YOR175C]
   Evidence: PMID 22345606

16. glycerol-3-phosphate acyltransferase (18:0), ER membrane (r_2310), EC 2.3.1.15, 2.3.1.42
   2 H+ + stearoyl-CoA + glycerol 3-phosphate -> CoA + 1-acyl-sn-glycerol 3-phosphate (18:0)  (endoplasmic reticulum membrane)
   Genes: GPT2 [YKR067W]
   Evidence: PMID 22345606
   Note: model.S(1281,1002) curated (PR #222)

17. 1-acyl-sn-glycerol-3-phosphate acyltransferase (1-18:0, 2-16:1), ER membrane (r_2336), EC 2.3.1.23, 2.3.1.51
   palmitoleoyl-CoA(4-) + 1-acyl-sn-glycerol 3-phosphate (18:0) -> CoA + phosphatidate (1-18:0, 2-16:1)  (endoplasmic reticulum membrane)
   Genes: ALE1 [YOR175C]
   Evidence: PMID 22345606

18. 1-acyl-sn-glycerol-3-phosphate acyltransferase (1-18:0, 2-18:1), ER membrane (r_2337), EC 2.3.1.23, 2.3.1.51
   oleoyl-CoA + 1-acyl-sn-glycerol 3-phosphate (18:0) -> CoA + phosphatidate (1-18:0, 2-18:1)  (endoplasmic reticulum membrane)
   Genes: SLC1 [YDL052C] or ALE1 [YOR175C]
   Evidence: PMID 22345606

19. dihydroxyacetone phosphate acyltransferase (16:0), ER membrane (r_2312), EC 2.3.1.15, 2.3.1.42
   2 H+ + palmitoyl-CoA + dihydroxyacetone phosphate -> CoA + acylglycerone phosphate (16:0)  (endoplasmic reticulum membrane)
   Genes: SCT1 [YBL011W] or GPT2 [YKR067W]
   Evidence: PMID 22345606
   Note: model.S(1281,1004) curated (PR #222)

20. dihydroxyacetone phosphate acyltransferase (16:1), ER membrane (r_2313), EC 2.3.1.15, 2.3.1.42
   2 H+ + palmitoleoyl-CoA(4-) + dihydroxyacetone phosphate -> CoA + acylglycerone phosphate (16:1)  (endoplasmic reticulum membrane)
   Genes: SCT1 [YBL011W] or GPT2 [YKR067W]
   Evidence: PMID 22345606
   Note: model.S(1281,1005) curated (PR #222)

21. 1-acyl-sn-glycerol-3-phosphate acyltransferase (1-18:1, 2-16:1), ER membrane (r_2338), EC 2.3.1.23, 2.3.1.51
   palmitoleoyl-CoA(4-) + 1-acyl-sn-glycerol 3-phosphate (18:1) -> CoA + phosphatidate (1-18:1, 2-16:1)  (endoplasmic reticulum membrane)
   Genes: ALE1 [YOR175C]
   Evidence: PMID 22345606

22. 1-acyl-sn-glycerol-3-phosphate acyltransferase (1-18:1, 2-18:1), ER membrane (r_2339), EC 2.3.1.23, 2.3.1.51
   oleoyl-CoA + 1-acyl-sn-glycerol 3-phosphate (18:1) -> CoA + phosphatidate (1-18:1, 2-18:1)  (endoplasmic reticulum membrane)
   Genes: SLC1 [YDL052C] or ALE1 [YOR175C]
   Evidence: PMID 22345606

23. 1-acyl-sn-glycerol-3-phosphate acyltransferase (1-16:0, 2-18:1), lipid particle (r_2340), EC 2.3.1.51, 3.1.1.3
   oleoyl-CoA + 1-acyl-sn-glycerol 3-phosphate (16:0) -> CoA + phosphatidate (1-16:0, 2-18:1)  (lipid particle)
   Genes: SLC1 [YDL052C] or TGL4 [YKR089C] or TGL5 [YOR081C]
   Evidence: PMID 22345606

24. 1-acyl-sn-glycerol-3-phosphate acyltransferase (1-16:1, 2-18:1), lipid particle (r_2341), EC 2.3.1.51, 3.1.1.3
   oleoyl-CoA + 1-acyl-sn-glycerol 3-phosphate (16:1) -> CoA + phosphatidate (1-16:1, 2-18:1)  (lipid particle)
   Genes: SLC1 [YDL052C] or TGL4 [YKR089C] or TGL5 [YOR081C]
   Evidence: PMID 22345606

25. 1-acyl-sn-glycerol-3-phosphate acyltransferase (1-18:0, 2-18:1), lipid particle (r_2342), EC 2.3.1.51, 3.1.1.3
   oleoyl-CoA + 1-acyl-sn-glycerol 3-phosphate (18:0) -> CoA + phosphatidate (1-18:0, 2-18:1)  (lipid particle)
   Genes: SLC1 [YDL052C] or TGL4 [YKR089C] or TGL5 [YOR081C]
   Evidence: PMID 22345606

26. 1-acyl-sn-glycerol-3-phosphate acyltransferase (1-18:1, 2-18:1), lipid particle (r_2343), EC 2.3.1.51, 3.1.1.3
   oleoyl-CoA + 1-acyl-sn-glycerol 3-phosphate (18:1) -> CoA + phosphatidate (1-18:1, 2-18:1)  (lipid particle)
   Genes: SLC1 [YDL052C] or TGL4 [YKR089C] or TGL5 [YOR081C]
   Evidence: PMID 22345606

27. diacylglycerol acyltransferase (1-16:0, 2-16:1, 3-16:0), ER membrane (r_2368), EC 2.3.1.20, 2.3.1.22, 2.3.1.26
   palmitoyl-CoA + diglyceride (1-16:0, 2-16:1) -> CoA + triglyceride (1-16:0, 2-16:1, 3-16:0)  (endoplasmic reticulum membrane)
   Genes: ARE1 [YCR048W] or ARE2 [YNR019W] or DGA1 [YOR245C]
   Evidence: PMID 22345606

28. diacylglycerol acyltransferase (1-16:0, 2-18:1, 3-16:0), ER membrane (r_2369), EC 2.3.1.20, 2.3.1.22, 2.3.1.26
   palmitoyl-CoA + diglyceride (1-16:0, 2-18:1) -> CoA + triglyceride (1-16:0, 2-18:1, 3-16:0)  (endoplasmic reticulum membrane)
   Genes: ARE1 [YCR048W] or ARE2 [YNR019W] or DGA1 [YOR245C]
   Evidence: PMID 22345606

29. diacylglycerol acyltransferase (1-16:1, 2-18:1, 3-16:0), ER membrane (r_2371), EC 2.3.1.20, 2.3.1.22, 2.3.1.26
   palmitoyl-CoA + diglyceride (1-16:1, 2-18:1) -> CoA + triglyceride (1-16:1, 2-18:1, 3-16:0)  (endoplasmic reticulum membrane)
   Genes: ARE1 [YCR048W] or ARE2 [YNR019W] or DGA1 [YOR245C]
   Evidence: PMID 22345606

30. diacylglycerol acyltransferase (1-18:0, 2-16:1, 3-16:0), ER membrane (r_2372), EC 2.3.1.20, 2.3.1.22, 2.3.1.26
   palmitoyl-CoA + diglyceride (1-18:0, 2-16:1) -> CoA + triglyceride (1-18:0, 2-16:1, 3-16:0)  (endoplasmic reticulum membrane)
   Genes: ARE1 [YCR048W] or ARE2 [YNR019W] or DGA1 [YOR245C]
   Evidence: PMID 22345606

31. diacylglycerol acyltransferase (1-18:0, 2-18:1, 3-16:0), ER membrane (r_2373), EC 2.3.1.20, 2.3.1.22, 2.3.1.26
   palmitoyl-CoA + diglyceride (1-18:0, 2-18:1) -> CoA + triglyceride (1-18:0, 2-18:1, 3-16:0)  (endoplasmic reticulum membrane)
   Genes: ARE1 [YCR048W] or ARE2 [YNR019W] or DGA1 [YOR245C]
   Evidence: PMID 22345606

32. diacylglycerol acyltransferase (1-18:1, 2-16:1, 3-16:0), ER membrane (r_2374), EC 2.3.1.20, 2.3.1.22, 2.3.1.26
   palmitoyl-CoA + diglyceride (1-18:1, 2-16:1) -> CoA + triglyceride (1-18:1, 2-16:1, 3-16:0)  (endoplasmic reticulum membrane)
   Genes: ARE1 [YCR048W] or ARE2 [YNR019W] or DGA1 [YOR245C]
   Evidence: PMID 22345606

33. diacylglycerol acyltransferase (1-18:1, 2-18:1, 3-16:0), ER membrane (r_2375), EC 2.3.1.20, 2.3.1.22, 2.3.1.26
   palmitoyl-CoA + diglyceride (1-18:1, 2-18:1) -> CoA + triglyceride (1-18:1, 2-18:1, 3-16:0)  (endoplasmic reticulum membrane)
   Genes: ARE1 [YCR048W] or ARE2 [YNR019W] or DGA1 [YOR245C]
   Evidence: PMID 22345606

34. diacylglycerol acyltransferase (1-16:0, 2-16:1, 3-16:1), ER membrane (r_2376), EC 2.3.1.20, 2.3.1.22, 2.3.1.26
   palmitoleoyl-CoA(4-) + diglyceride (1-16:0, 2-16:1) -> CoA + triglyceride (1-16:0, 2-16:1, 3-16:1)  (endoplasmic reticulum membrane)
   Genes: ARE1 [YCR048W] or ARE2 [YNR019W] or DGA1 [YOR245C]
   Evidence: PMID 22345606

35. diacylglycerol acyltransferase (1-16:0, 2-18:1, 3-16:1), ER membrane (r_2377), EC 2.3.1.20, 2.3.1.22, 2.3.1.26
   palmitoleoyl-CoA(4-) + diglyceride (1-16:0, 2-18:1) -> CoA + triglyceride (1-16:0, 2-18:1, 3-16:1)  (endoplasmic reticulum membrane)
   Genes: ARE1 [YCR048W] or ARE2 [YNR019W] or DGA1 [YOR245C]
   Evidence: PMID 22345606

36. PC (1-18:1, 2-16:1) diacylglycerol (1-16:0, 2-18:1) acyltransferase, ER membrane (r_2983), EC 2.3.1.158
   diglyceride (1-16:0, 2-18:1) + phosphatidylcholine (1-18:1, 2-16:1) <-> triglyceride (1-16:0, 2-18:1, 3-16:1) + 1-acylglycerophosphocholine (18:1)  (endoplasmic reticulum membrane)
   Genes: LRO1 [YNR008W]
   Evidence: PMID 22345606

37. PC (1-18:1, 2-18:1) diacylglycerol (1-16:0, 2-16:1) acyltransferase, ER membrane (r_2955), EC 2.3.1.158
   diglyceride (1-16:0, 2-16:1) + phosphatidylcholine (1-18:1, 2-18:1) <-> triglyceride (1-16:0, 2-16:1, 3-18:1) + 1-acylglycerophosphocholine (18:1)  (endoplasmic reticulum membrane)
   Genes: LRO1 [YNR008W]
   Evidence: PMID 22345606

38. PC (1-16:0, 2-18:1) diacylglycerol (1-16:0, 2-16:1) acyltransferase, ER membrane (r_2952), EC 2.3.1.158
   diglyceride (1-16:0, 2-16:1) + phosphatidylcholine (1-16:0, 2-18:1) <-> triglyceride (1-16:0, 2-16:1, 3-18:1) + 1-acylglycerophosphocholine (16:0)  (endoplasmic reticulum membrane)
   Genes: LRO1 [YNR008W]
   Evidence: PMID 22345606

39. diacylglycerol acyltransferase (1-16:1, 2-18:1, 3-16:1), ER membrane (r_2379), EC 2.3.1.20, 2.3.1.22, 2.3.1.26
   palmitoleoyl-CoA(4-) + diglyceride (1-16:1, 2-18:1) -> CoA + triglyceride (1-16:1, 2-18:1, 3-16:1)  (endoplasmic reticulum membrane)
   Genes: ARE1 [YCR048W] or ARE2 [YNR019W] or DGA1 [YOR245C]
   Evidence: PMID 22345606

40. PE (1-16:1, 2-16:1) diacylglycerol (1-16:1, 2-18:1) acyltransferase, ER membrane (r_2925), EC 2.3.1.158
   diglyceride (1-16:1, 2-18:1) + phosphatidylethanolamine (1-16:1, 2-16:1) <-> triglyceride (1-16:1, 2-18:1, 3-16:1) + 1-acylglycerophosphoethanolamine (16:1)  (endoplasmic reticulum membrane)
   Genes: LRO1 [YNR008W]
   Evidence: PMID 22345606

41. diacylglycerol acyltransferase (1-18:0, 2-16:1, 3-16:1), ER membrane (r_2380), EC 2.3.1.20, 2.3.1.22, 2.3.1.26
   palmitoleoyl-CoA(4-) + diglyceride (1-18:0, 2-16:1) -> CoA + triglyceride (1-18:0, 2-16:1, 3-16:1)  (endoplasmic reticulum membrane)
   Genes: ARE1 [YCR048W] or ARE2 [YNR019W] or DGA1 [YOR245C]
   Evidence: PMID 22345606

42. diacylglycerol acyltransferase (1-18:0, 2-18:1, 3-16:1), ER membrane (r_2381), EC 2.3.1.20, 2.3.1.22, 2.3.1.26
   palmitoleoyl-CoA(4-) + diglyceride (1-18:0, 2-18:1) -> CoA + triglyceride (1-18:0, 2-18:1, 3-16:1)  (endoplasmic reticulum membrane)
   Genes: ARE1 [YCR048W] or ARE2 [YNR019W] or DGA1 [YOR245C]
   Evidence: PMID 22345606

43. diacylglycerol acyltransferase (1-18:1, 2-16:1, 3-16:1), ER membrane (r_2382), EC 2.3.1.20, 2.3.1.22, 2.3.1.26
   palmitoleoyl-CoA(4-) + diglyceride (1-18:1, 2-16:1) -> CoA + triglyceride (1-18:1, 2-16:1, 3-16:1)  (endoplasmic reticulum membrane)
   Genes: ARE1 [YCR048W] or ARE2 [YNR019W] or DGA1 [YOR245C]
   Evidence: PMID 22345606

44. diacylglycerol acyltransferase (1-18:1, 2-18:1, 3-16:1), ER membrane (r_2383), EC 2.3.1.20, 2.3.1.22, 2.3.1.26
   palmitoleoyl-CoA(4-) + diglyceride (1-18:1, 2-18:1) -> CoA + triglyceride (1-18:1, 2-18:1, 3-16:1)  (endoplasmic reticulum membrane)
   Genes: ARE1 [YCR048W] or ARE2 [YNR019W] or DGA1 [YOR245C]
   Evidence: PMID 22345606

45. diacylglycerol acyltransferase (1-16:0, 2-16:1, 3-18:0), ER membrane (r_2384), EC 2.3.1.20, 2.3.1.22, 2.3.1.26
   stearoyl-CoA + diglyceride (1-16:0, 2-16:1) -> CoA + triglyceride (1-16:0, 2-16:1, 3-18:0)  (endoplasmic reticulum membrane)
   Genes: ARE1 [YCR048W] or ARE2 [YNR019W] or DGA1 [YOR245C]
   Evidence: PMID 22345606

46. diacylglycerol acyltransferase (1-16:0, 2-18:1, 3-18:0), ER membrane (r_2385), EC 2.3.1.20, 2.3.1.22, 2.3.1.26
   stearoyl-CoA + diglyceride (1-16:0, 2-18:1) -> CoA + triglyceride (1-16:0, 2-18:1, 3-18:0)  (endoplasmic reticulum membrane)
   Genes: ARE1 [YCR048W] or ARE2 [YNR019W] or DGA1 [YOR245C]
   Evidence: PMID 22345606

47. diacylglycerol acyltransferase (1-16:1, 2-18:1, 3-18:0), ER membrane (r_2387), EC 2.3.1.20, 2.3.1.22, 2.3.1.26
   stearoyl-CoA + diglyceride (1-16:1, 2-18:1) -> CoA + triglyceride (1-16:1, 2-18:1, 3-18:0)  (endoplasmic reticulum membrane)
   Genes: ARE1 [YCR048W] or ARE2 [YNR019W] or DGA1 [YOR245C]
   Evidence: PMID 22345606

48. diacylglycerol acyltransferase (1-18:0, 2-16:1, 3-18:0), ER membrane (r_2388), EC 2.3.1.20, 2.3.1.22, 2.3.1.26
   stearoyl-CoA + diglyceride (1-18:0, 2-16:1) -> CoA + triglyceride (1-18:0, 2-16:1, 3-18:0)  (endoplasmic reticulum membrane)
   Genes: ARE1 [YCR048W] or ARE2 [YNR019W] or DGA1 [YOR245C]
   Evidence: PMID 22345606

49. diacylglycerol acyltransferase (1-18:0, 2-18:1, 3-18:0), ER membrane (r_2389), EC 2.3.1.20, 2.3.1.22, 2.3.1.26
   stearoyl-CoA + diglyceride (1-18:0, 2-18:1) -> CoA + triglyceride (1-18:0, 2-18:1, 3-18:0)  (endoplasmic reticulum membrane)
   Genes: ARE1 [YCR048W] or ARE2 [YNR019W] or DGA1 [YOR245C]
   Evidence: PMID 22345606

50. diacylglycerol acyltransferase (1-18:1, 2-16:1, 3-18:0), ER membrane (r_2390), EC 2.3.1.20, 2.3.1.22, 2.3.1.26
   stearoyl-CoA + diglyceride (1-18:1, 2-16:1) -> CoA + triglyceride (1-18:1, 2-16:1, 3-18:0)  (endoplasmic reticulum membrane)
   Genes: ARE1 [YCR048W] or ARE2 [YNR019W] or DGA1 [YOR245C]
   Evidence: PMID 22345606

51. diacylglycerol acyltransferase (1-18:1, 2-18:1, 3-18:0), ER membrane (r_2391), EC 2.3.1.20, 2.3.1.22, 2.3.1.26
   stearoyl-CoA + diglyceride (1-18:1, 2-18:1) -> CoA + triglyceride (1-18:1, 2-18:1, 3-18:0)  (endoplasmic reticulum membrane)
   Genes: ARE1 [YCR048W] or ARE2 [YNR019W] or DGA1 [YOR245C]
   Evidence: PMID 22345606

52. diacylglycerol acyltransferase (1-16:0, 2-16:1, 3-18:1), ER membrane (r_2392), EC 2.3.1.20, 2.3.1.22, 2.3.1.26
   oleoyl-CoA + diglyceride (1-16:0, 2-16:1) -> CoA + triglyceride (1-16:0, 2-16:1, 3-18:1)  (endoplasmic reticulum membrane)
   Genes: ARE1 [YCR048W] or ARE2 [YNR019W] or DGA1 [YOR245C]
   Evidence: PMID 22345606

53. diacylglycerol acyltransferase (1-16:0, 2-18:1, 3-18:1), ER membrane (r_2393), EC 2.3.1.20, 2.3.1.22, 2.3.1.26
   oleoyl-CoA + diglyceride (1-16:0, 2-18:1) -> CoA + triglyceride (1-16:0, 2-18:1, 3-18:1)  (endoplasmic reticulum membrane)
   Genes: ARE1 [YCR048W] or ARE2 [YNR019W] or DGA1 [YOR245C]
   Evidence: PMID 22345606

54. diacylglycerol acyltransferase (1-16:1, 2-18:1, 3-18:1), ER membrane (r_2395), EC 2.3.1.20, 2.3.1.22, 2.3.1.26
   oleoyl-CoA + diglyceride (1-16:1, 2-18:1) -> CoA + triglyceride (1-16:1, 2-18:1, 3-18:1)  (endoplasmic reticulum membrane)
   Genes: ARE1 [YCR048W] or ARE2 [YNR019W] or DGA1 [YOR245C]
   Evidence: PMID 22345606

55. PC (1-18:0, 2-18:1) diacylglycerol (1-16:1, 2-18:1) acyltransferase, ER membrane (r_2994), EC 2.3.1.158
   diglyceride (1-16:1, 2-18:1) + phosphatidylcholine (1-18:0, 2-18:1) <-> triglyceride (1-16:1, 2-18:1, 3-18:1) + 1-acylglycerophosphocholine (18:0)  (endoplasmic reticulum membrane)
   Genes: LRO1 [YNR008W]
   Evidence: PMID 22345606

56. diacylglycerol acyltransferase (1-18:0, 2-16:1, 3-18:1), ER membrane (r_2396), EC 2.3.1.20, 2.3.1.22, 2.3.1.26
   oleoyl-CoA + diglyceride (1-18:0, 2-16:1) -> CoA + triglyceride (1-18:0, 2-16:1, 3-18:1)  (endoplasmic reticulum membrane)
   Genes: ARE1 [YCR048W] or ARE2 [YNR019W] or DGA1 [YOR245C]
   Evidence: PMID 22345606

57. diacylglycerol acyltransferase (1-18:0, 2-18:1, 3-18:1), ER membrane (r_2397), EC 2.3.1.20, 2.3.1.22, 2.3.1.26
   oleoyl-CoA + diglyceride (1-18:0, 2-18:1) -> CoA + triglyceride (1-18:0, 2-18:1, 3-18:1)  (endoplasmic reticulum membrane)
   Genes: ARE1 [YCR048W] or ARE2 [YNR019W] or DGA1 [YOR245C]
   Evidence: PMID 22345606

58. diacylglycerol acyltransferase (1-18:1, 2-16:1, 3-18:1), ER membrane (r_2398), EC 2.3.1.20, 2.3.1.22, 2.3.1.26
   oleoyl-CoA + diglyceride (1-18:1, 2-16:1) -> CoA + triglyceride (1-18:1, 2-16:1, 3-18:1)  (endoplasmic reticulum membrane)
   Genes: ARE1 [YCR048W] or ARE2 [YNR019W] or DGA1 [YOR245C]
   Evidence: PMID 22345606

59. diacylglycerol acyltransferase (1-18:1, 2-18:1, 3-18:1), ER membrane (r_2399), EC 2.3.1.20, 2.3.1.22, 2.3.1.26
   oleoyl-CoA + diglyceride (1-18:1, 2-18:1) -> CoA + triglyceride (1-18:1, 2-18:1, 3-18:1)  (endoplasmic reticulum membrane)
   Genes: ARE1 [YCR048W] or ARE2 [YNR019W] or DGA1 [YOR245C]
   Evidence: PMID 22345606

60. lysoPA phosphatase (16:0), vacuolar membrane (r_3244), EC 3.1.3.4, 3.1.3.81
   H2O + 1-acyl-sn-glycerol 3-phosphate (16:0) -> phosphate + 2 H+ + 1-monoglyceride (16:0)  (vacuolar membrane)
   Genes: DPP1 [YDR284C]
   Evidence: PMID 22345606
   Note: model.S(1658,1918) curated (PR #222)

61. lysoPA phosphatase (16:1), vacuolar membrane (r_3245), EC 3.1.3.4, 3.1.3.81
   H2O + 1-acyl-sn-glycerol 3-phosphate (16:1) -> phosphate + 2 H+ + 1-monoglyceride (16:1)  (vacuolar membrane)
   Genes: DPP1 [YDR284C]
   Evidence: PMID 22345606
   Note: model.S(1658,1919) curated (PR #222)

62. lysoPA phosphatase (18:0), vacuolar membrane (r_3246), EC 3.1.3.4, 3.1.3.81
   H2O + 1-acyl-sn-glycerol 3-phosphate (18:0) -> phosphate + 2 H+ + 1-monoglyceride (18:0)  (vacuolar membrane)
   Genes: DPP1 [YDR284C]
   Evidence: PMID 22345606
   Note: model.S(1658,1920) curated (PR #222)

63. lysoPA phosphatase (18:1), vacuolar membrane (r_3247), EC 3.1.3.4, 3.1.3.81
   H2O + 1-acyl-sn-glycerol 3-phosphate (18:1) -> phosphate + 2 H+ + 1-monoglyceride (18:1)  (vacuolar membrane)
   Genes: DPP1 [YDR284C]
   Evidence: PMID 22345606
   Note: model.S(1658,1921) curated (PR #222)

64. DAG lipase (1-16:0, 2-18:1), mitochondrion (r_3304), EC 3.1.1.3
   H2O + diglyceride (1-16:0, 2-18:1) -> H+ + 1-monoglyceride (16:0) + oleate  (mitochondrion)
   Genes: TGL2 [YDR058C]
   Evidence: PMID 22345606

65. DAG lipase (1-16:1, 2-18:1), mitochondrion (r_3305), EC 3.1.1.3
   H2O + diglyceride (1-16:1, 2-18:1) -> H+ + oleate + 1-monoglyceride (16:1)  (mitochondrion)
   Genes: TGL2 [YDR058C]
   Evidence: PMID 22345606

66. DAG lipase (1-18:0, 2-18:1), mitochondrion (r_3306), EC 3.1.1.3
   H2O + diglyceride (1-18:0, 2-18:1) -> H+ + oleate + 1-monoglyceride (18:0)  (mitochondrion)
   Genes: TGL2 [YDR058C]
   Evidence: PMID 22345606

67. DAG lipase (1-18:1, 2-18:1), mitochondrion (r_3307), EC 3.1.1.3
   H2O + diglyceride (1-18:1, 2-18:1) -> H+ + oleate + 1-monoglyceride (18:1)  (mitochondrion)
   Genes: TGL2 [YDR058C]
   Evidence: PMID 22345606

68. MAG lipase (1-16:0), lipid particle (r_3308), EC 3.1.1.23
   H2O + 1-monoglyceride (16:0) -> H+ + palmitate + glycerol  (lipid particle)
   Genes: YJU3 [YKL094W]
   Evidence: PMID 22345606

69. MAG lipase (1-16:1), lipid particle (r_3309), EC 3.1.1.23
   H2O + 1-monoglyceride (16:1) -> H+ + palmitoleate + glycerol  (lipid particle)
   Genes: YJU3 [YKL094W]
   Evidence: PMID 22345606

70. MAG lipase (1-18:0), lipid particle (r_3310), EC 3.1.1.23
   H2O + 1-monoglyceride (18:0) -> H+ + stearate + glycerol  (lipid particle)
   Genes: YJU3 [YKL094W]
   Evidence: PMID 22345606

71. MAG lipase (1-18:1), lipid particle (r_3311), EC 3.1.1.23
   H2O + 1-monoglyceride (18:1) -> H+ + oleate + glycerol  (lipid particle)
   Genes: YJU3 [YKL094W]
   Evidence: PMID 22345606

72. PA kinase (1-16:0, 2-16:1), Golgi membrane (r_3332)
   phosphatidate (1-16:0, 2-16:1) + H+ + ATP <-> ADP + 1,2-diacylglycerol 3-diphosphate (1-16:0, 2-16:1)  (Golgi membrane)
   Note: model.S(1640,2934) curated (PR #222)

73. PA kinase (1-16:1, 2-16:1), Golgi membrane (r_3333)
   phosphatidate (1-16:1, 2-16:1) + H+ + ATP <-> ADP + 1,2-diacylglycerol 3-diphosphate (1-16:1, 2-16:1)  (Golgi membrane)
   Note: model.S(1640,2935) curated (PR #222)

74. PA kinase (1-18:0, 2-16:1), Golgi membrane (r_3334)
   phosphatidate (1-18:0, 2-16:1) + H+ + ATP <-> ADP + 1,2-diacylglycerol 3-diphosphate (1-18:0, 2-16:1)  (Golgi membrane)
   Note: model.S(1640,2936) curated (PR #222)

75. PA kinase (1-18:1, 2-16:1), Golgi membrane (r_3335)
   phosphatidate (1-18:1, 2-16:1) + H+ + ATP <-> ADP + 1,2-diacylglycerol 3-diphosphate (1-18:1, 2-16:1)  (Golgi membrane)
   Note: model.S(1640,2937) curated (PR #222)

76. PA kinase (1-16:0, 2-18:1), Golgi membrane (r_3336)
   phosphatidate (1-16:0, 2-18:1) + H+ + ATP <-> ADP + 1,2-diacylglycerol 3-diphosphate (1-16:0, 2-18:1)  (Golgi membrane)
   Note: model.S(1640,2938) curated (PR #222)

77. PA kinase (1-16:1, 2-18:1), Golgi membrane (r_3337)
   phosphatidate (1-16:1, 2-18:1) + H+ + ATP <-> ADP + 1,2-diacylglycerol 3-diphosphate (1-16:1, 2-18:1)  (Golgi membrane)
   Note: model.S(1640,2939) curated (PR #222)

78. PA kinase (1-18:0, 2-18:1), Golgi membrane (r_3338)
   phosphatidate (1-18:0, 2-18:1) + H+ + ATP <-> ADP + 1,2-diacylglycerol 3-diphosphate (1-18:0, 2-18:1)  (Golgi membrane)
   Note: model.S(1640,2940) curated (PR #222)

79. PA kinase (1-18:1, 2-18:1), Golgi membrane (r_3339)
   phosphatidate (1-18:1, 2-18:1) + H+ + ATP <-> ADP + 1,2-diacylglycerol 3-diphosphate (1-18:1, 2-18:1)  (Golgi membrane)
   Note: model.S(1640,2941) curated (PR #222)

80. D-Glyceraldehyde:NAD+ oxidoreductase (r_4291), EC 1.2.1.3
   D-glyceraldehyde + H2O + NAD <-> 2 H+ + NADH + D-Glycerate  (cytoplasm)
   Genes: HFD1 [YMR110C]
   KEGG R01752; MetaNetX MNXR100310
   Note: added after new annotation (PR #142)

81. Glycerol-2-phosphate phosphohydrolase (r_4342), EC 3.1.3.19
   H2O + glycerol 2-phosphate(2-) -> glycerol + phosphate  (cytoplasm)
   KEGG R01043; MetaNetX MNXR99852
   Note: added after the Biolog update (PR #149); rhea:13105;glycerol 2-phosphate(2-)_P Source

82. glycerol-1-phosphate phosphohydrolase (r_4435)
   H2O + glycerol 1-phosphate -> glycerol + phosphate  (cytoplasm)
   Genes: GPP1 [YIL053W] or GPP2 [YER062C]
   KEGG R08658; MetaNetX MNXR112173
   Note: added after the Biolog update (PR #149); glycerol 1-phosphate_P Source

83. PA phosphatase (1-16:0, 2-16:1), vacuolar membrane (r_2352), EC 3.1.3.4, 3.1.3.81
   phosphatidate (1-16:0, 2-16:1) + H2O -> phosphate + diglyceride (1-16:0, 2-16:1) + 2 H+  (vacuolar membrane)
   Genes: DPP1 [YDR284C]
   Evidence: PMID 22345606
   Note: model.S(1658,1044) curated (PR #222)

84. PA phosphatase (1-16:0, 2-18:1), vacuolar membrane (r_2353), EC 3.1.3.4, 3.1.3.81
   H2O + phosphatidate (1-16:0, 2-18:1) -> phosphate + diglyceride (1-16:0, 2-18:1) + 2 H+  (vacuolar membrane)
   Genes: DPP1 [YDR284C]
   Evidence: PMID 22345606
   Note: model.S(1658,1045) curated (PR #222)